Chlorocyclohexane and chlorobenzene degradation - Streptomyces sp. BRB040
KEGG pathway stbr00361
Organism: Streptomyces sp. BRB040 (Prokaryotes > Bacteria > Actinomycetota > Streptomyces)
The steps and any description are KEGG's general ones. This genome's genes are matched to them by orthology.
Only part of this genome's gene assignments is listed here.
Class: Metabolism > Xenobiotics biodegradation and metabolism

## Reactions
- 2,5-Dichloro-carboxymethylenebut-2-en-4-olide => 2,5-Dichloro-4-oxohex-2-enedioate. 2,5-Dichloro-carboxymethylenebut-2-en-4-olide + H2O <=> 2,5-Dichloro-4-oxohex-2-enedioate (R06835, EC 3.1.1.45). Catalysed by carboxymethylenebutenolidase: ABDE16_35375.
- cis-2-Chloro-4-carboxymethylenebut-2-en-1,4-olide => 2-Chloromaleylacetate. cis-2-Chloro-4-carboxymethylenebut-2-en-1,4-olide + H2O <=> 2-Chloromaleylacetate (R05511, EC 3.1.1.45). Catalysed by carboxymethylenebutenolidase: ABDE16_35375.
- trans-4-Carboxymethylenebut-2-en-4-olide => 2-Maleylacetate. trans-4-Carboxymethylenebut-2-en-4-olide + H2O <=> 2-Maleylacetate (R06838, EC 3.1.1.45). Catalysed by carboxymethylenebutenolidase: ABDE16_35375.
- cis-4-Carboxymethylenebut-2-en-4-olide => 2-Maleylacetate. cis-4-Carboxymethylenebut-2-en-4-olide + H2O <=> 2-Maleylacetate (R03893, EC 3.1.1.45). Catalysed by carboxymethylenebutenolidase: ABDE16_35375.
- Protoanemonin => cis-Acetylacrylate. Protoanemonin + H2O <=> cis-Acetylacrylate (R05510, EC 3.1.1.45). Catalysed by carboxymethylenebutenolidase: ABDE16_35375.
- 2,3,5-Trichlorodienelactone => 2,3,5-Trichloromaleylacetate. 2,3,5-Trichlorodienelactone + H2O <=> 2,3,5-Trichloromaleylacetate (R09136, EC 3.1.1.45). Catalysed by carboxymethylenebutenolidase: ABDE16_35375.
